AGORA2 Enterococcus faecalis ERV93: Cell wall biosynthesis
Organism: Enterococcus faecalis ERV93
67 reactions and 50 genes.

reaction | equation | compartment | EC | gene rule | PMID
ADDGAL: dTDP-4-amino-4,6-dideoxy-D-glucose ammonia-lyase(dTDP-3-oxo-4,6-dideoxy-D-glucose-forming) | dTDP-4-amino-4,6-dideoxy-D-galactose ⇌ dTDP-3-oxo-4,6-dideoxy-D-glucose + Ammonium | cytosol | - | HMPREF1343_RS05260 or WP_002358614.1 | -
CDPEAS: R07384 | CMP + 2 H+ + Plasmenylethanolamine ⇌ 1-Alkenyl-2-acylglycerol + CDP-ethanolamine(1-) | cytosol | - | HMPREF1343_RS13440 or WP_002368238.1 | -
CDPGLYCGPT: CDP-glycerol polyglycerophosphate glycerophosphotransferase | N-Acetyl-beta-D-mannosaminyl-1,4-N-acetyl-D- glucosaminyldiphosphoundecaprenol + 45 CDPglycerol ⇌ 45 CMP + 45 H+ + Prenol-45n teichoic acid | cytosol | - | HMPREF1343_RS08870 and HMPREF1343_RS04125 | -
ALAPGPL: D-alanine-polyphosphoribitol ligase | 45 D-alanine + 45 ATP + Prenol-45n teichoic acid → 45 AMP + 45 H2O + 45 Diphosphate + Prenol-45n teichoic acid-alanine substituted | cytosol | - | HMPREF1343_RS04355 and (HMPREF1343_RS04365 or WP_002382501.1) and HMPREF1343_RS04360 and HMPREF1343_RS04370 | -
TECAAE: Teichoic acid D-alanine substituted export | Peptidoglycan polymer (n-1 subunits) + Prenol-45n teichoic acid-alanine substituted ⇌ glycerol teichoic acid (n=45), linked, D-ala substituted + Undecaprenyl phosphate | cytosol | - | (HMPREF1343_RS08595 or HMPREF1343_RS04095) and (HMPREF1343_RS04090 or HMPREF1343_RS08600) | -
ACGAMT: UDP-N-acetylglucosamine:undecaprenylphosphate N-acetylglucosamine -1-phosphate transferase | UDP-N-acetyl-alpha-D-glucosamine(2-) + Undecaprenyl phosphate → UMP + Undecaprenyl diphospho N-acetyl-glucosamine | cytosol | 2.7.8.33 | HMPREF1343_RS08660 | -
TECA4S: Minor teichoic acid synthesis (n=30) | H2O + 30 UDP-N-acetyl-D-galactosamine(2-) + 30 UDPglucose ⇌ minor teichoic acid (acetylgalactosamine glucose phosphate, n=30) + 30 UDP + 30 UMP | cytosol | - | - | -
PAPPT2: phospho-N-acetylmuramoyl-pentapeptide-transferase (gamma-glutamate) | UDP-N-acetylmuramoyl-L-alanyl-gamma-D-glutamyl-L-lysyl-D-alanyl-D-alanine + Undecaprenyl phosphate → Undecaprenyl-diphospho-N-acetylmuramoyl-L-alanyl-gamma-D-glutamyl-L-lysyl-D-alanyl-D-alanine + UMP | cytosol | 2.7.8.13 | WP_002368238.1 or HMPREF1343_RS13440 | -
UAGPT2: UDP-N-acetylglucosamine-N-acetylmuramyl-(pentapeptide)pyrophosphoryl-undecaprenol N-acetylglucosamine transferase | Undecaprenyl-diphospho-N-acetylmuramoyl-L-alanyl-gamma-D-glutamyl-L-lysyl-D-alanyl-D-alanine + UDP-N-acetyl-alpha-D-glucosamine(2-) → H+ + Undecaprenyl-diphospho-N-acetylmuramoyl-(N-acetylglucosamine)-L-alanyl-gamma-D-glutamyl-L-lysyl-D-alanyl-D-alanine + UDP | cytosol | 2.4.1.227 | HMPREF1343_RS13450 or WP_002355896.1 | -
GLNSP2: glutamine synthetase (uaaGgla) | ATP + Ammonium + Undecaprenyl-diphospho-N-acetylmuramoyl-(N-acetylglucosamine)-L-alanyl-gamma-D-glutamyl-L-lysyl-D-alanyl-D-alanine → ADP + H+ + phosphate + Undecaprenyl-diphospho-N-acetylmuramoyl-(N-acetylglucosamine)-L-alanyl-D-isoglutaminyl-L-lysyl-D-alanyl-D-alanine | cytosol | 6.3.1.2 | HMPREF1343_RS08480 | -
PAPPT3: phospho-N-acetylmuramoyl-pentapeptide-transferase (meso-2,6-diaminopimelate) | Undecaprenyl phosphate + UDP-N-acetylmuramoyl-L-alanyl-D-glutamyl-meso-2,6-diaminopimeloyl-D-alanyl-D-alanine → Undecaprenyl-diphospho-N-acetylmuramoyl-L-alanyl-D-glutamyl-meso-2,6-diaminopimeloyl-D-alanyl-D-alanine + UMP | cytosol | 2.7.8.13 | WP_002368238.1 or HMPREF1343_RS13440 | -
UAGPT3: UDP-N-acetylglucosamine-N-acetylmuramyl-(pentapeptide)pyrophosphoryl-undecaprenol N-acetylglucosamine transferase | UDP-N-acetyl-alpha-D-glucosamine(2-) + Undecaprenyl-diphospho-N-acetylmuramoyl-L-alanyl-D-glutamyl-meso-2,6-diaminopimeloyl-D-alanyl-D-alanine → H+ + Undecaprenyl-diphospho-N-acetylmuramoyl-(N-acetylglucosamine)-L-ala-D-glu-meso-2,6-diaminopimeloyl-D-ala-D-ala + UDP | cytosol | 2.4.1.227 | HMPREF1343_RS13450 or WP_002355896.1 | -
GLNSP3: glutamine synthetase (uaagmda) | ATP + Ammonium + Undecaprenyl-diphospho-N-acetylmuramoyl-(N-acetylglucosamine)-L-ala-D-glu-meso-2,6-diaminopimeloyl-D-ala-D-ala → ADP + H+ + phosphate + Undecaprenyl-diphospho-N-acetylmuramoyl-(N-acetylglucosamine)-L-alanyl-D-glutaminyl-meso-2,6-diaminopimeloyl-D-alanyl-D-alanine | cytosol | 6.3.1.2 | HMPREF1343_RS08480 | -
PEPGLY: Peptidoglycan subunit synthesis | Peptidoglycan polymer (n-1 subunits) + H+ + Undecaprenyl-diphospho-N-acetylmuramoyl-(N-acetylglucosamine)-L-ala-D-glu-meso-2,6-diaminopimeloyl-D-ala-D-ala → Peptidoglycan polymer (n subunits) + CO2 + Undecaprenyl diphosphate | cytosol | - | HMPREF1343_RS10160 or HMPREF1343_RS14130 or HMPREF1343_RS12825 | -
UDCPDP: undecaprenyl-diphosphatase | H2O + Undecaprenyl diphosphate → H+ + phosphate + Undecaprenyl phosphate | cytosol | 3.6.1.27 | HMPREF1343_RS05055 or WP_010715376.1 or HMPREF1343_RS12570 or WP_000242080.1 | -
TECAGE: Teichoic acid glucose substituted export | Peptidoglycan polymer (n-1 subunits) + Prenol-45n teichoic acid-glucose substituted ⇌ glycerol teichoic acid (n=45), linked, glucose substituted + Undecaprenyl phosphate | cytosol | - | (HMPREF1343_RS04095 or HMPREF1343_RS08595) and (HMPREF1343_RS08600 or HMPREF1343_RS04090) | -
TECAUE: Teichoic acid unsubstituted export | Peptidoglycan polymer (n-1 subunits) + Prenol-45n teichoic acid ⇌ glycerol teichoic acid (n=45), linked, unsubstituted + Undecaprenyl phosphate | cytosol | - | (HMPREF1343_RS04095 or HMPREF1343_RS08595) and (HMPREF1343_RS04090 or HMPREF1343_RS08600) | -
PGPGT: Polyglycerol-phosphate alpha-glucosyltransferase | Prenol-45n teichoic acid + 45 UDPglucose ⇌ 45 H+ + Prenol-45n teichoic acid-glucose substituted + 45 UDP | cytosol | - | - | -
ETHAAL: Ethanolamine ammonia-lyase | Ethanolamine → Acetaldehyde + Ammonium | cytosol | 4.3.1.7 | HMPREF1343_RS10685 or (HMPREF1343_RS10690 or WP_002363986.1) or (HMPREF1343_RS12215 or WP_002359782.1) | -
G1PACT: glucosamine-1-phosphate N-acetyltransferase | Acetyl-CoA + D-Glucosamine 1-phosphate → N-Acetyl-D-glucosamine 1-phosphate + CoA + H+ | cytosol | 2.3.1.157 | 1134800.3.2485_5_4.peg | -
GLNSP1: glutamine synthetase (uaaAgld) | ATP + Ammonium + Undecaprenyl-diphospho-N-acetylmuramoyl-(N-acetylglucosamine)-L-alanyl-D-glutamyl-L-lysyl-D-alanyl-D-alanine → ADP + H+ + phosphate + Undecaprenyl-diphospho-N-acetylmuramoyl-(N-acetylglucosamine)-L-alanyl-D-glutaminyl-L-lysyl-D-alanyl-D-alanine | cytosol | 6.3.1.2 | HMPREF1343_RS08480 | -
HDG3PACT: Hexadecanoyl(palmitoyl)-glycerol-3-phosphate O-acyltransferase | Glycerol 3-phosphate + fa6coa,Iso-C16:0 CoA Isohexadecanoyl-CoA ⇌ 1-hexadecanoyl-sn-glycerol 3-phosphate + CoA | cytosol | - | WP_002382346.1 or (HMPREF1343_RS10630 and HMPREF1343_RS15680) | -
IHDUDPMG: isoheptadecanoyl-UDP-glucosyltransferase (monoglucosyl) | 1,2-Diisoheptadecanoyl-sn-glycerol + UDPglucose ⇌ H+ + Monoglucosyl-1,2 diisoheptadecanoylglycerol + UDP | cytosol | - | - | -
IHDUDPG: isoheptadecanoyl-UDP-glucosyltransferase (diglucosyl) | Monoglucosyl-1,2 diisoheptadecanoylglycerol + UDPglucose ⇌ Diglucosyl-1,2 diisoheptadecanoylglycerol + H+ + UDP | cytosol | - | - | -
TECA1SI17: isoheptadecanoyl-lipoteichoic acid synthesis (n=24), linked, unsubstituted | 24 CDPglycerol + Diglucosyl-1,2 diisoheptadecanoylglycerol ⇌ 24 CMP + 24 H+ + Isoheptadecanoyllipoteichoic acid (n=24), linked, unsubstituted | cytosol | 2.7.8.12 | HMPREF1343_RS04125 | -
TECA2SI17: Isoheptadecanoyl-lipoteichoic acid synthesis n=24 linked glucose substituted | Isoheptadecanoyllipoteichoic acid (n=24), linked, unsubstituted + 24 UDPglucose ⇌ 24 H+ + Isoheptadecanoyllipoteichoic acid (n=24), linked, glucose substituted + 24 UDP | cytosol | - | - | -
TECA3SI17: Isoheptadecanoyl-lipoteichoic acid synthesis n=24 unlinked D-alanine substituted | 24 D-alanine + 24 ATP + Isoheptadecanoyllipoteichoic acid (n=24), linked, unsubstituted → 24 AMP + 24 H2O + Isoheptadecanoyllipoteichoic acid (n=24), linked, D-alanine substituted + 24 Diphosphate | cytosol | - | HMPREF1343_RS04370 | -
TECA5SI17: isoheptadecanoyl-lipoteichoic acid synthesis (n=24), linked, N-acetylglucosamine substituted | Isoheptadecanoyllipoteichoic acid (n=24), linked, unsubstituted + 24 UDP-N-acetyl-alpha-D-glucosamine(2-) ⇌ 24 H+ + Isoheptadecanoyllipoteichoic acid (n=24), linked, N-acetyl-D-glucosamine + 24 UDP | cytosol | 2.7.8.- | HMPREF1343_RS08660 | -
PGAMT: phosphoglucosamine mutase | D-Glucosamine 1-phosphate ⇌ D-Glucosamine 6-phosphate | cytosol | 5.4.2.10 | 1134800.3.1677_3.peg or 1134800.3.1991_3.peg or 1134800.3.877_3.peg | -
SGAT: Stearoyl-glycerol-3-phosphate O-acyltransferase | Glycerol 3-phosphate + Stearoyl-CoA (n-C18:0CoA) → 1-octadecanoyl-sn-glycerol 3-phosphate + CoA | cytosol | - | WP_002382346.1 or (HMPREF1343_RS10630 and HMPREF1343_RS15680) | -
SUDPMGT: Stearoyl-UDP-glucosyltransferase monoglucosyl | 1,2-Diacyl-sn-glycerol (dioctadecanoyl, n-C18:0) + UDPglucose → H+ + Monoglucosyl-1,2 distearoylglycerol + UDP | cytosol | - | - | -
SUDPDGT: Stearoyl-UDP-glucosyltransferase diglucosyl | Monoglucosyl-1,2 distearoylglycerol + UDPglucose → Diglucosyl-1,2 distearoylglycerol + H+ + UDP | cytosol | - | - | -
TECA1S180: stearoyl-lipoteichoic acid synthesis (n=24), linked, unsubstituted | 24 CDPglycerol + Diglucosyl-1,2 distearoylglycerol ⇌ 24 CMP + 24 H+ + Stearoyllipoteichoic acid (n=24), linked, unsubstituted | cytosol | 2.7.8.12 | HMPREF1343_RS04125 | -
TECA2S180: Stearoyl-lipoteichoic acsd synthesis n=24 linked glucose substituted | Stearoyllipoteichoic acid (n=24), linked, unsubstituted + 24 UDPglucose ⇌ 24 H+ + Stearoyllipoteichoic acid (n=24), linked, glucose substituted + 24 UDP | cytosol | - | - | -
TECA3S180: Stearoyl-lipoteichoic acid synthesis n=24 unlinked D-alanine substituted | 24 D-alanine + 24 ATP + Stearoyllipoteichoic acid (n=24), linked, unsubstituted → 24 AMP + 24 H2O + 24 Diphosphate + Stearoyllipoteichoic acid (n=24), linked, D-alanine substituted | cytosol | - | HMPREF1343_RS04370 | -
TECA5S180: stearoyl-lipoteichoic acid synthesis (n=24), linked, N-acetylglucosamine substituted | Stearoyllipoteichoic acid (n=24), linked, unsubstituted + 24 UDP-N-acetyl-alpha-D-glucosamine(2-) ⇌ 24 H+ + Stearoyllipoteichoic acid (n=24), linked, N-acetyl-D-glucosamine + 24 UDP | cytosol | 2.7.8.- | HMPREF1343_RS08660 | -
TDG3PACT: Tetradecanoyl-CoA(myristoyl)-glycerol-3-phosphate O-acyltransferase | Glycerol 3-phosphate + Tetradecanoyl-CoA (n-C14:0CoA) ⇌ 1-tetradecanoyl-sn-glycerol 3-phosphate + CoA | cytosol | - | WP_002382346.1 or (HMPREF1343_RS10630 and HMPREF1343_RS15680) | -
TDPDRE: DTDP-4-Dehydrorhamnose 3, 5-Epimerase | dTDP-4-dehydro-6-deoxy-alpha-D-glucose(2-) → dTDP-4-dehydro-6-deoxy-L-mannose(2-) | cytosol | 5.1.3.13 | HMPREF1343_RS08635 or WP_002356893.1 | -
TECA1S140: myristoyl-lipoteichoic acid synthesis (n=24), linked, unsubstituted | 24 CDPglycerol + Diglucosyl-1,2 dimyristoylglycerol ⇌ 24 CMP + 24 H+ + Myristoyllipoteichoic acid (n=24), linked, unsubstituted | cytosol | 2.7.8.12 | HMPREF1343_RS04125 | -
TECA3S140: Myristoyl-lipoteichoic acid synthesis n=24 unlinked D-alanine substituted | 24 D-alanine + 24 ATP + Myristoyllipoteichoic acid (n=24), linked, unsubstituted → 24 AMP + 24 H2O + Myristoyllipoteichoic acid (n=24), linked, D-alanine substituted + 24 Diphosphate | cytosol | - | HMPREF1343_RS04370 | -
TECA5S140: myristoyl-lipoteichoic acid synthesis (n=24), linked, N-acetylglucosamine substituted | Myristoyllipoteichoic acid (n=24), linked, unsubstituted + 24 UDP-N-acetyl-alpha-D-glucosamine(2-) ⇌ 24 H+ + Myristoyllipoteichoic acid (n=24), linked, N-acetyl-D-glucosamine + 24 UDP | cytosol | 2.7.8.- | HMPREF1343_RS08660 | -
TECA1S160: palmitoyl-lipoteichoic acid synthesis (n=24), linked, unsubstituted | 24 CDPglycerol + Diglucosyl-1,2 dipalmitoylglycerol ⇌ 24 CMP + 24 H+ + Palmitoyllipoteichoic acid (n=24), linked, unsubstituted | cytosol | 2.7.8.12 | HMPREF1343_RS04125 | -
TECA3S160: Palmitoyl-lipoteichoic acid synthesis n=24 unlinked D-alanine substituted | 24 D-alanine + 24 ATP + Palmitoyllipoteichoic acid (n=24), linked, unsubstituted → 24 AMP + 24 H2O + Palmitoyllipoteichoic acid (n=24), linked, D-alanine substituted + 24 Diphosphate | cytosol | - | HMPREF1343_RS04370 | -
TECA5S160: palmitoyl-lipoteichoic acid synthesis (n=24), linked, N-acetylglucosamine substituted | Palmitoyllipoteichoic acid (n=24), linked, unsubstituted + 24 UDP-N-acetyl-alpha-D-glucosamine(2-) ⇌ 24 H+ + Palmitoyllipoteichoic acid (n=24), linked, N-acetyl-D-glucosamine + 24 UDP | cytosol | 2.7.8.- | HMPREF1343_RS08660 | -
TECA1SAI15: anteisopentadecanoyl-lipoteichoic acid synthesis (n=24), linked, unsubstituted | 24 CDPglycerol + Diglucosyl-1,2 dianteisopentadecanoylglycerol ⇌ Anteisopentadecanoyllipoteichoic acid (n=24), linked, unsubstituted + 24 CMP + 24 H+ | cytosol | 2.7.8.12 | HMPREF1343_RS04125 | -
TECA3SAI15: Anteisopentadecanoyl-lipoteichoic acid synthesis n=24 unlinked D-alanine substituted | Anteisopentadecanoyllipoteichoic acid (n=24), linked, unsubstituted + 24 D-alanine + 24 ATP → Anteisopentadecanoyllipoteichoic acid (n=24), linked, D-alanine substituted + 24 AMP + 24 H2O + 24 Diphosphate | cytosol | - | HMPREF1343_RS04370 | -
TECA5SAI15: anteisopentadecanoyl-lipoteichoic acid synthesis (n=24), linked, N-acetylglucosamine substituted | Anteisopentadecanoyllipoteichoic acid (n=24), linked, unsubstituted + 24 UDP-N-acetyl-alpha-D-glucosamine(2-) ⇌ Anteisopentadecanoyllipoteichoic acid (n=24), linked, N-acetyl-D-glucosamine + 24 H+ + 24 UDP | cytosol | 2.7.8.- | HMPREF1343_RS08660 | -
TECA1SAI17: anteisoheptadecanoyl-lipoteichoic acid synthesis (n=24), linked, unsubstituted | 24 CDPglycerol + Diglucosyl-1,2 dianteisoheptadecanoylglycerol ⇌ Anteisoheptadecanoyllipoteichoic acid (n=24), linked, unsubstituted + 24 CMP + 24 H+ | cytosol | 2.7.8.12 | HMPREF1343_RS04125 | -
TECA2SAI17: Anteisoheptadecanoyl-lipoteichoic acid synthesis n=24 linked glucose substituted | Anteisoheptadecanoyllipoteichoic acid (n=24), linked, unsubstituted + 24 UDPglucose ⇌ Anteisoheptadecanoyllipoteichoic acid (n=24), linked, glucose substituted + 24 H+ + 24 UDP | cytosol | - | - | -
TECA3SAI17: Anteisoheptadecanoyl-lipoteichoic acid synthesis n=24 unlinked D-alanine substituted | Anteisoheptadecanoyllipoteichoic acid (n=24), linked, unsubstituted + 24 D-alanine + 24 ATP → Anteisoheptadecanoyllipoteichoic acid (n=24), linked, D-alanine substituted + 24 AMP + 24 H2O + 24 Diphosphate | cytosol | - | HMPREF1343_RS04370 | -
TECA5SAI17: anteisoheptadecanoyl-lipoteichoic acid synthesis (n=24), linked, N-acetylglucosamine substituted | Anteisoheptadecanoyllipoteichoic acid (n=24), linked, unsubstituted + 24 UDP-N-acetyl-alpha-D-glucosamine(2-) ⇌ Anteisoheptadecanoyllipoteichoic acid (n=24), linked, N-acetyl-D-glucosamine + 24 H+ + 24 UDP | cytosol | 2.7.8.- | HMPREF1343_RS08660 | -
TECA1SI14: isotetradecanoyl-lipoteichoic acid synthesis (n=24), linked, unsubstituted | 24 CDPglycerol + Diglucosyl-1,2 diisotetradecanoylglycerol ⇌ 24 CMP + 24 H+ + Isotetradecanoyllipoteichoic acid (n=24), linked, unsubstituted | cytosol | 2.7.8.12 | HMPREF1343_RS04125 | -
TECA3SI14: Isotetradecanoyl-lipoteichoic acid synthesis n=24 unlinked D-alanine substituted | 24 D-alanine + 24 ATP + Isotetradecanoyllipoteichoic acid (n=24), linked, unsubstituted → 24 AMP + 24 H2O + Isotetradecanoyllipoteichoic acid (n=24), linked, D-alanine substituted + 24 Diphosphate | cytosol | - | HMPREF1343_RS04370 | -
TECA5SI14: isotetradecanoyl-lipoteichoic acid synthesis (n=24), linked, N-acetylglucosamine substituted | Isotetradecanoyllipoteichoic acid (n=24), linked, unsubstituted + 24 UDP-N-acetyl-alpha-D-glucosamine(2-) ⇌ 24 H+ + Isotetradecanoyllipoteichoic acid (n=24), linked, N-acetyl-D-glucosamine + 24 UDP | cytosol | 2.7.8.- | HMPREF1343_RS08660 | -
TECA1SI15: isopentadecanoyl-lipoteichoic acid synthesis (n=24), linked, unsubstituted | 24 CDPglycerol + Diglucosyl-1,2 diisopentadecanoylglycerol ⇌ 24 CMP + 24 H+ + Isopentadecanoyllipoteichoic acid (n=24), linked, unsubstituted | cytosol | 2.7.8.12 | HMPREF1343_RS04125 | -
TECA3SI15: Isopentadecanoyl-lipoteichoic acid synthesis n=24 unlinked D-alanine substituted | 24 D-alanine + 24 ATP + Isopentadecanoyllipoteichoic acid (n=24), linked, unsubstituted → 24 AMP + 24 H2O + Isopentadecanoyllipoteichoic acid (n=24), linked, D-alanine substituted + 24 Diphosphate | cytosol | - | HMPREF1343_RS04370 | -
TECA5SI15: isopentadecanoyl-lipoteichoic acid synthesis (n=24), linked, N-acetylglucosamine substituted | Isopentadecanoyllipoteichoic acid (n=24), linked, unsubstituted + 24 UDP-N-acetyl-alpha-D-glucosamine(2-) ⇌ 24 H+ + Isopentadecanoyllipoteichoic acid (n=24), linked, N-acetyl-D-glucosamine + 24 UDP | cytosol | 2.7.8.- | HMPREF1343_RS08660 | -
TECA1SI16: isohexadecanoyl-lipoteichoic acid synthesis (n=24), linked, unsubstituted | 24 CDPglycerol + Diglucosyl-1,2 diisohexadecanoylglycerol ⇌ 24 CMP + 24 H+ + Isohexadecanoyllipoteichoic acid (n=24), linked, unsubstituted | cytosol | 2.7.8.12 | HMPREF1343_RS04125 | -
TECA3SI16: Isohexadecanoyl-lipoteichoic acid synthesis n=24 unlinked D-alanine substituted | 24 D-alanine + 24 ATP + Isohexadecanoyllipoteichoic acid (n=24), linked, unsubstituted → 24 AMP + 24 H2O + Isohexadecanoyllipoteichoic acid (n=24), linked, D-alanine substituted + 24 Diphosphate | cytosol | - | HMPREF1343_RS04370 | -
TECA5SI16: isohexadecanoyl-lipoteichoic acid synthesis (n=24), linked, N-acetylglucosamine substituted | Isohexadecanoyllipoteichoic acid (n=24), linked, unsubstituted + 24 UDP-N-acetyl-alpha-D-glucosamine(2-) ⇌ 24 H+ + Isohexadecanoyllipoteichoic acid (n=24), linked, N-acetyl-D-glucosamine + 24 UDP | cytosol | 2.7.8.- | HMPREF1343_RS08660 | -
UAPGR: UDP-N-acetylenolpyruvoylglucosamine reductase | H+ + NADPH + UDP-N-acetyl-3-O-(1-carboxyvinyl)-D-glucosamine → NADP+ + UDP-N-acetylmuramate | cytosol | 1.1.1.158 | WP_002356404.1 or HMPREF1343_RS04430 | -
UAMAS: UDP-N-acetylmuramoyl-L-alanine synthetase | L-alanine + ATP + UDP-N-acetylmuramate → ADP + H+ + phosphate + UDP-N-acetylmuramoyl-L-alanine | cytosol | 6.3.2.8 | HMPREF1343_RS07835 | -
UAMAGS: UDP-N-acetylmuramoyl-L-alanyl-D-glutamate synthetase | ATP + D-Glutamate + UDP-N-acetylmuramoyl-L-alanine → ADP + H+ + phosphate + UDP-N-acetylmuramoyl-L-alanyl-D-glutamate | cytosol | 6.3.2.9 | HMPREF1343_RS13445 or WP_002383405.1 | -
AMAGLL: UDP-N-acetylmuramoyl-L-alanyl-D-glutamate:L-lysine ligase | ATP + L-lysine + UDP-N-acetylmuramoyl-L-alanyl-D-glutamate ⇌ ADP + H+ + phosphate + UDP-N-acetylmuramoyl-L-alanyl-alpha-D-glutamyl-L-lysine | cytosol | - | HMPREF1343_RS14850 or WP_002382474.1 | -
UAAGDS: UDP-N-acetylmuramoyl-L-alanyl-D-glutamyl-meso-2,6-diaminopimelate synthetase | meso-2,6-Diaminoheptanedioate + ATP + UDP-N-acetylmuramoyl-L-alanyl-D-glutamate → ADP + H+ + phosphate + UDP-N-acetylmuramoyl-L-alanyl-D-gamma-glutamyl-meso-2,6-diaminopimelate | cytosol | 6.3.2.13 | WP_002415877.1 | -
UGMDDS: UDP-N-acetylmuramoyl-L-alanyl-D-glutamyl-meso-2,6-diaminopimeloyl-D-alanyl-D-alanine synthetase | D-Alanyl-D-alanine + ATP + UDP-N-acetylmuramoyl-L-alanyl-D-gamma-glutamyl-meso-2,6-diaminopimelate → ADP + H+ + phosphate + UDP-N-acetylmuramoyl-L-alanyl-D-glutamyl-meso-2,6-diaminopimeloyl-D-alanyl-D-alanine | cytosol | 6.3.2.15 | WP_002355722.1 | -
UDCPDPS: Undecaprenyl diphosphate synthase | Farnesyl diphosphate + 8 Isopentenyl diphosphate → 8 Diphosphate + Undecaprenyl diphosphate | cytosol | 2.5.1.31 | HMPREF1343_RS04135 | -